Path2Models BMID000000142699: Glycine, serine and threonine metabolism
Organism: Helicobacter pylori Shi112
15 reactions and 13 genes.
The model assigns no subsystems; reactions are grouped by the KEGG pathway of their KEGG reaction, so a group may be only a fragment of its pathway. Arrows are two-way because the pipeline did not curate directions.

- H(+) + NADH(2-) + 3-phospho-hydroxypyruvate <=> 3-phospho-D-glycerate + NAD(+) in the intracellular. 3-Phospho-D-glycerate:NAD+ 2-oxidoreductase (EC 1.1.1.95), encoded by HPSH112_05230.
- 3-phospho-D-glycerate <=> 2-phospho-D-glycerate in the intracellular. 2-Phospho-D-glycerate 2,3-phosphomutase (EC 5.4.2.1, 5.4.2.4), encoded by HPSH112_05055.
- H(+) + NADH(2-) + L-aspartate 4-semialdehyde <=> L-homoserine zwitterion + NAD(+) in the intracellular. L-Homoserine:NAD+ oxidoreductase (EC 1.1.1.3), encoded by HPSH112_02875.
- H(+) + O-phosphonato-L-homoserine(2-) + ADP <=> ATP + L-homoserine zwitterion in the intracellular. ATP:L-homoserine O-phosphotransferase (EC 2.7.1.39), encoded by HPSH112_02260.
- H(+) + L-aspartate 4-semialdehyde + NADPH <=> L-homoserine zwitterion + NADP(+) in the intracellular. L-homoserine:NADP+ oxidoreductase (EC 1.1.1.3), encoded by HPSH112_02875.
- H(+) + 4-phosphonato-L-aspartic acid(2-) + NADPH <=> L-aspartate 4-semialdehyde + NADP(+) + phosphate in the intracellular. L-Aspartate-4-semialdehyde:NADP+ oxidoreductase (phosphorylating) (EC 1.2.1.11), encoded by HPSH112_05925.
- ATP + L-aspartate(1-) <=> 4-phosphonato-L-aspartic acid(2-) + ADP in the intracellular. ATP:L-aspartate 4-phosphotransferase (EC 2.7.2.4), encoded by HPSH112_06120.
- H2O + O-phospho-L-serine <=> L-serine + phosphate in the intracellular. O-phospho-L-serine phosphohydrolase (EC 3.1.3.2, 3.1.3.26, 3.1.3.3, 3.1.3.8), encoded by HPSH112_03750.
- (6R)-5,10-methylenetetrahydrofolate + H2O + glycine <=> L-serine + (6S)-5,6,7,8-tetrahydrofolate in the intracellular. 5,10-Methylenetetrahydrofolate:glycine hydroxymethyltransferase (EC 2.1.2.1), encoded by HPSH112_00900.
- NH4(+) + pyruvate <=> L-serine in the intracellular. L-serine ammonia-lyase (EC 4.2.1.13, 4.3.1.15, 4.3.1.17, 4.3.1.19), encoded by HPSH112_00630.
- H(+) + CMP + 3-sn-phosphatidyl-L-serine <=> a CDP-diacylglycerol + L-serine in the intracellular. CDP-diacylglycerol:L-serine 3-phosphatidyltransferase (EC 2.7.8.8), encoded by HPSH112_02150.
- H2O + D-glyceraldehyde 3-phosphate + L-tryptophan zwitterion <=> L-serine + (1S,2R)-1-C-(indol-3-yl)glycerol 3-phosphate(2-) in the intracellular. L-serine hydro-lyase [adding 1-C-(indol-3-yl)glycerol 3-phosphate; L-tryptophan and glyceraldehyde-3-phosphate-forming] (EC 4.2.1.20), encoded by HPSH112_06405 or HPSH112_06410.
- L-serine + glyoxylate <=> glycine + 3-hydroxypyruvate in the intracellular. L-Serine:glyoxylate aminotransferase (EC 2.6.1.45), encoded by HPSH112_00900.
- NH4(+) + dihydrolipoylprotein + (6R)-5,10-methylenetetrahydrofolate <=> (6S)-5,6,7,8-tetrahydrofolate + S(8)-aminomethyldihydrolipoylprotein in the intracellular. S-aminomethyldihydrolipoylprotein:(6S)-tetrahydrofolate aminomethyltransferase (ammonia-forming) (EC 2.1.2.10), encoded by HPSH112_00900.
- O-phosphonato-L-homoserine(2-) + H2O <=> L-threonine zwitterion + phosphate in the intracellular. O-phospho-L-homoserine phosphate-lyase (adding water;L-threonine-forming) (EC 4.2.3.1, 4.2.99.2), encoded by HPSH112_00470.